De Novo Triacylglycerol Biosynthesis TG(22:1(13Z)/14:0/24:1(15Z)) (SMP0023400, PW024275)

Organism: Homo sapiens
Category: Metabolic

Reactions and transport:
1. NADH + Dihydroxyacetone phosphate + Hydrogen Ion => NAD + Glycerol 3-phosphate; enzyme: Glycerol-3-phosphate dehydrogenase [NAD(+)], cytoplasmic (GPD1)
2. Glycerol 3-phosphate + Erucoyl-CoA => Coenzyme A + LPA(22:1(13Z)/0:0); enzyme: Glycerol-3-phosphate acyltransferase 1, mitochondrial (GPAM)
3. LPA(22:1(13Z)/0:0) + Tetradecanoyl-CoA => Coenzyme A + PA(22:1(13Z)/14:0); enzyme: 1-acyl-sn-glycerol-3-phosphate acyltransferase alpha (AGPAT1)
4. PA(22:1(13Z)/14:0) + Water => Phosphate + DG(22:1(13Z)/14:0/0:0); enzyme: Phosphatidate phosphatase LPIN1 (LPIN1)
5. Nervonoyl-CoA + DG(22:1(13Z)/14:0/0:0) => Coenzyme A + TG(22:1(13Z)/14:0/24:1(15Z)); enzyme: Diacylglycerol O-acyltransferase 1 (DGAT1)

Linked pathways:
Glycolysis via Dihydroxyacetone phosphate

Proteins:
Glycerol-3-phosphate acyltransferase 1, mitochondrial (GPAM, Q9HCL2); Glycerol-3-phosphate dehydrogenase [NAD(+)], cytoplasmic (GPD1, P21695); 1-acyl-sn-glycerol-3-phosphate acyltransferase alpha (AGPAT1, Q99943); Diacylglycerol O-acyltransferase 1 (DGAT1, O75907); Phosphatidate phosphatase LPIN1 (LPIN1, Q14693)

Metabolites:
Coenzyme A; DG(22:1(13Z)/14:0/0:0); Dihydroxyacetone phosphate; Erucoyl-CoA; Glycerol 3-phosphate; Hydrogen Ion; LPA(22:1(13Z)/0:0); NAD; NADH; Nervonoyl-CoA; PA(22:1(13Z)/14:0); Phosphate; TG(22:1(13Z)/14:0/24:1(15Z)); Tetradecanoyl-CoA; Water

Summary:
A triglyceride (TG, triacylglycerol, TAG, or triacylglyceride) is an ester derived from glycerol and three fatty acids. Triglycerides are the main constituents of body fat in humans and other animals, as well as vegetable fat. They are also present in the blood to enable the bidirectional transference of adipose fat and blood glucose from the liver, and are a major component of human skin oils. (Wikipedia) De novo biosynthesis of triglycerides is also known as the phosphatidic acid pathway, and it is mainly associated with the liver and adipose tissue. All membrane-localized enzymes are coloured dark green in the image. First, dihydroxyacetone phosphate (or glycerone phosphate) from glycolysis is used by the cytosolic enzyme glycerol-3-phosphate dehydrogenase [NAD(+)] to synthesize sn-glycerol 3-phosphate. Second, the mitochondrial outer membrane enzyme glycerol-3-phosphate acyltransferase esterifies an acyl-group to the sn-1 position of sn-glycerol 3-phosphate to form 1-acyl-sn-glycerol 3-phosphate (lysophosphatidic acid or LPA). The next three steps are localized to the endoplasmic reticulum membrane. The enzyme 1-acyl-sn-glycerol-3-phosphate acyltransferase converts LPA into phosphatidic acid (1,2-diacyl-sn-glycerol 3-phosphate) by esterifying an acyl-group to the sn-2 position of the glycerol backbone. Next, magnesium-dependent phosphatidate phosphatase catalyzes the conversion of phosphatidic acid into diacylglycerol. Last, the enzyme diacylglycerol O-acyltransferase synthesizes triacylglycerol from diacylglycerol and a fatty acyl-CoA.

References:
PMID 18238778, PMID 21873652, PMID 16214399, PMID 8944226, PMID 24549054, PMID 7772607, PMID 14702039, PMID 17974005